# Cardiolipin Biosynthesis CL(i-14:0/a-15:0/a-15:0/17:0) (SMP0418045)

Organism: Mus musculus
Category: Metabolite Pathway / Metabolic

## Summary
Cardiolipin (CL) is an important component of the inner mitochondrial membrane where it constitutes about 20% of the total lipid composition. It is essential for the optimal function of numerous enzymes that are involved in mitochondrial energy metabolism (Wikipedia). Cardiolipin biosynthesis occurs mainly in the mitochondria, but there also exists an alternative synthesis route for CDP-diacylglycerol that takes place in the endoplasmic reticulum. This second route may supplement this pathway. All membrane-localized enzymes are coloured dark green in the image. First, dihydroxyacetone phosphate (or glycerone phosphate) from glycolysis is used by the cytosolic enzyme glycerol-3-phosphate dehydrogenase [NAD(+)] to synthesize sn-glycerol 3-phosphate. Second, the mitochondrial outer membrane enzyme glycerol-3-phosphate acyltransferase esterifies an acyl-group to the sn-1 position of sn-glycerol 3-phosphate to form 1-acyl-sn-glycerol 3-phosphate (lysophosphatidic acid or LPA). Third, the enzyme 1-acyl-sn-glycerol-3-phosphate acyltransferase converts LPA into phosphatidic acid (PA or 1,2-diacyl-sn-glycerol 3-phosphate) by esterifying an acyl-group to the sn-2 position of the glycerol backbone. PA is then transferred to the inner mitochondrial membrane to continue cardiolipin synthesis. Fourth, magnesium-dependent phosphatidate cytidylyltransferase catalyzes the conversion of PA into CDP-diacylglycerol. Fifth, CDP-diacylglycerol--glycerol-3-phosphate 3-phosphatidyltransferase synthesizes phosphatidylglycerophosphate (PGP). Sixth, phosphatidylglycerophosphatase and protein-tyrosine phosphatase dephosphorylates PGP to form phosphatidylglycerol (PG). Last, cardiolipin synthase catalyzes the synthesis of cardiolipin by transferring a phosphatidyl group from a second CDP-diacylglycerol to PG. It requires a divalent metal cation cofactor.

## References
PMID 3027100, PMID 3755721, PMID 3015943, PMID 1721057, PMID 16682971, PMID 16141072